One subsystem of P2_G9 (Mvgnu/glyclact), a genome-scale metabolic model of an organism or community that the file does not name: 5 reactions and 5 genes.
The model file names no subsystems; reactions are grouped by the subsystem or pathway that their identifiers have in BiGG, VMH, KEGG or MetaCyc, so a group may be only a fragment of its pathway.

1. 6PHBG_2
   Cellobiose 6 phosphate C12H21O14P + H2O => D-Glucose 6-phosphate + D-Glucose + 2 H+  (cytosol)
   Genes: KEHDBFFF_00520 or KEHDBFFF_04543

2. Beta-fructofuranosidase
   H2O + Alpha,alpha'-Trehalose 6-phosphate <=> D-Fructose + D-Glucose 6-phosphate  (cytosol)
   Genes: KEHDBFFF_03901

3. Maltose 6  phosphate glucosidase, EC 3.2.1.122
   H2O + Maltose 6'-phosphate <=> D-Glucose 6-phosphate + D-Glucose  (cytosol)
   Genes: KEHDBFFF_03901

4. Beta-glucosidase, EC 3.2.1.21, 3.2.1.74
   Cellobiose + H2O <=> 2 D-Glucose  (cytosol)
   Genes: KEHDBFFF_02452

5. MNXR86162
   Maltose + Phosphate => H2O + Maltose 6'-phosphate  (cytosol)
   Genes: KEHDBFFF_04004

Subsystem: Starch and sucrose metabolism